Streptomycin biosynthesis in Ligilactobacillus ruminis DSM 20403 = NBRC 102161
Subsystem of Lactobacillus ruminis DSM 20403 = NBRC 102161 (Tjmoutinho/Lactobacillus), a genome-scale metabolic model of Ligilactobacillus ruminis DSM 20403 = NBRC 102161. It holds 7 reactions and 9 genes.
The model file names no subsystems; reactions are grouped by the subsystem or pathway that their identifiers have in BiGG, VMH, KEGG or MetaCyc, so a group may be only a fragment of its pathway.

reaction | equation | compartment | EC | gene rule | PMID
rxn01675_c: dTTP:alpha-D-glucose-1-phosphate thymidylyltransferase | Glucose-1-phosphate + TTP <=> PPi + dTDPglucose | cytosol | 2.7.7.24 | 1423798_._5_._peg_._1667 | -
rxn01997_c: dTDPglucose 4,6-hydro-lyase | dTDPglucose => H2O + dTDP-4-oxo-6-deoxy-D-glucose | cytosol | 4.2.1.46 | 1423798_._5_._peg_._1384 or 1423798_._5_._peg_._1666 | -
rxn02000_c: dTDP-4-dehydro-6-deoxy-D-glucose 3,5-epimerase | dTDP-4-oxo-6-deoxy-D-glucose <=> dTDP-4-oxo-L-rhamnose | cytosol | 5.1.3.13 | 1423798_._5_._peg_._1664 | -
rxn02003_c: dTDP-6-deoxy-L-mannose:NADP+ 4-oxidoreductase | NADP + dTDP-rhamnose <=> NADPH + H+ + dTDP-4-oxo-L-rhamnose | cytosol | 1.1.1.133 | 1423798_._5_._peg_._1665 or 1423798_._5_._peg_._1665 | -
rxn00883_c: 1D-myo-Inositol 3-phosphate phosphohydrolase | H2O + Inositol 3-phosphate => Phosphate + L-Inositol | cytosol | 3.1.3.25 | 1423798_._5_._peg_._1826 | -
rxn01593_c: ATP:streptomycin 6-phosphotransferase | ATP + Streptomycin <=> ADP + Streptomycin 6-phosphate | cytosol | 2.7.1.72 | 1423798_._5_._peg_._1723 or 1423798_._5_._peg_._1837 | -
rxn00216_c: ATP:D-glucose 6-phosphotransferase | ATP + D-Glucose <=> ADP + H+ + D-glucose-6-phosphate | cytosol | 2.7.1.1, 2.7.1.2 | 1423798_._5_._peg_._2201 | -

Genes: 1423798_._5_._peg_._1664, 1423798_._5_._peg_._1384, 1423798_._5_._peg_._1666, 1423798_._5_._peg_._1667, 1423798_._5_._peg_._1826, 1423798_._5_._peg_._1723, 1423798_._5_._peg_._1837, 1423798_._5_._peg_._2201, 1423798_._5_._peg_._1665